Nucleotide metabolism - Pseudomonas allii To-1
KEGG pathway pdal01232
Organism: Pseudomonas allii To-1 (Prokaryotes > Bacteria > other Gammaproteobacteria > Pseudomonadales)
Derived from the reference map by orthology, which does not show that the pathway is active here.
Only part of this genome's gene assignments is listed here.
Class: Pathway map

Reactions:
  dTMP => dTDP. ATP + dTMP <=> ADP + dTDP (R02094, EC 2.7.4.9). Catalysed by dTMP kinase: tmk (PALTO1_45380).
  Xanthosine 5'-phosphate => GMP. ATP + Xanthosine 5'-phosphate + Ammonia <=> AMP + Diphosphate + GMP (R01230, EC 6.3.5.2). Catalysed by GMP synthase (glutamine-hydrolysing): guaA (PALTO1_48730).
  Xanthosine 5'-phosphate => GMP. ATP + Xanthosine 5'-phosphate + L-Glutamine + H2O <=> AMP + Diphosphate + GMP + L-Glutamate (R01231, EC 6.3.5.2). Catalysed by GMP synthase (glutamine-hydrolysing): guaA.
  dUMP => dUDP. ATP + dUMP <=> ADP + dUDP (R02098, EC 2.7.4.9). Catalysed by dTMP kinase: tmk.
  dTTP => dTMP. dTTP + H2O <=> dTMP + Diphosphate (R11323, EC 3.6.1.9). Catalysed by nucleoside triphosphate diphosphatase: mazG (PALTO1_43330).
  ATP => AMP. ATP + H2O <=> AMP + Diphosphate (R00087, EC 3.6.1.9). Catalysed by nucleoside triphosphate diphosphatase: mazG.
  GTP => GMP. GTP + H2O <=> GMP + Diphosphate (R00426, EC 3.6.1.9). Catalysed by nucleoside triphosphate diphosphatase: mazG.
  UTP => UMP. UTP + H2O <=> UMP + Diphosphate (R00662, EC 3.6.1.9). Catalysed by nucleoside triphosphate diphosphatase: mazG.
  CTP => CMP. CTP + H2O <=> CMP + Diphosphate (R00515, EC 3.6.1.9). Catalysed by nucleoside triphosphate diphosphatase: mazG.
